Pathway: Microbial metabolism in diverse environments - Amycolatopsis sp. EV170708-02-1 (part 2 of 3)
KEGG pathway amye01120
Organism: Amycolatopsis sp. EV170708-02-1 (Prokaryotes > Bacteria > Actinomycetota > Amycolatopsis)
The steps and any description are KEGG's general ones. This genome's genes are matched to them by orthology.

## Further reactions
- Acetyl-CoA <=> Malonyl-CoA. ATP + Acetyl-CoA + HCO3- <=> ADP + Orthophosphate + Malonyl-CoA (R00742, EC 6.4.1.2). Catalysed by acetyl-CoA carboxylase, biotin carboxylase subunit: MJQ72_19130; acetyl-CoA carboxylase biotin carboxyl carrier protein: MJQ72_19135; acetyl-CoA/propionyl-CoA/long-chain acyl-CoA carboxylase, biotin carboxylase, biotin carboxyl carrier protein: MJQ72_36885.
- 3-Hydroxypropionyl-CoA <=> Propenoyl-CoA. 3-Hydroxypropionyl-CoA <=> Propenoyl-CoA + H2O (R03045, EC 4.2.1.17). Catalysed by enoyl-CoA hydratase: MJQ72_17900, MJQ72_38860; 3-hydroxyacyl-CoA dehydrogenase / enoyl-CoA hydratase / 3-hydroxybutyryl-CoA epimerase: MJQ72_16005.
- Propanoyl-CoA <=> (S)-Methylmalonyl-CoA. ATP + Propanoyl-CoA + HCO3- <=> ADP + Orthophosphate + (S)-Methylmalonyl-CoA (R01859, EC 6.4.1.3). Catalysed by propionyl-CoA carboxylase beta subunit: MJQ72_11300; acetyl-CoA/propionyl-CoA/long-chain acyl-CoA carboxylase, biotin carboxylase, biotin carboxyl carrier protein: MJQ72_36885; propionyl-CoA/long-chain acyl-CoA carboxylase carboxyl transferase subunit: MJQ72_36825; acyl-CoA carboxylase epsilon subunit: MJQ72_36830.
- (S)-Methylmalonyl-CoA <=> (R)-Methylmalonyl-CoA. (R)-Methylmalonyl-CoA <=> (S)-Methylmalonyl-CoA (R02765, EC 5.1.99.1). Catalysed by methylmalonyl-CoA/ethylmalonyl-CoA epimerase: mce (MJQ72_17740).
- (R)-Methylmalonyl-CoA <=> Succinyl-CoA (R00833, EC 5.4.99.2). Catalysed by methylmalonyl-CoA mutase: scpA (MJQ72_36975), MJQ72_36980.
- 3-Methylfumaryl-CoA <=> (3S)-Citramalyl-CoA. 3-Methylfumaryl-CoA + H2O <=> (3S)-Citramalyl-CoA (R09282, EC 4.2.1.153). Catalysed by 3-methylfumaryl-CoA hydratase: MJQ72_22930.
- (3S)-Citramalyl-CoA <=> Acetyl-CoA + Pyruvate (R00237, EC 4.1.3.25). Catalysed by malyl-CoA/(S)-citramalyl-CoA lyase: MJQ72_41465.
- (2S)-Ethylmalonyl-CoA <=> (2R)-Ethylmalonyl-CoA (R09979, EC 5.1.99.1). Catalysed by methylmalonyl-CoA/ethylmalonyl-CoA epimerase: mce.
- (2R)-Ethylmalonyl-CoA <=> (2S)-Methylsuccinyl-CoA (R09292, EC 5.4.99.63). Catalysed by ethylmalonyl-CoA mutase: MJQ72_16915.
- L-Lysine <=> D-Lysine (R00460, EC 5.1.1.10). Catalysed by amino-acid racemase: MJQ72_17190.
- trans-Cinnamate <=> cis-3-(3-Carboxyethenyl)-3,5-cyclohexadiene-1,2-diol. trans-Cinnamate + Oxygen + NADH + H+ <=> cis-3-(3-Carboxyethenyl)-3,5-cyclohexadiene-1,2-diol + NAD+ (R06783, EC 1.14.12.19). Catalysed by 3-phenylpropionate/trans-cinnamate dioxygenase ferredoxin reductase component: MJQ72_00770, MJQ72_20525, MJQ72_29580; 3-phenylpropionate/trans-cinnamate dioxygenase ferredoxin component: MJQ72_15595.
- p-Tolualdehyde <=> Toluate. p-Tolualdehyde + NADP+ + H2O <=> Toluate + NADPH + H+ (R05289, EC 1.2.1.28). Catalysed by benzaldehyde dehydrogenase (NAD): MJQ72_36905.
- 2-Methylbenzaldehyde <=> o-Toluate. 2-Methylbenzaldehyde + NADP+ + H2O <=> o-Toluate + NADPH + H+ (R05663, EC 1.2.1.28). Catalysed by benzaldehyde dehydrogenase (NAD): MJQ72_36905.
- 3-Methylbenzaldehyde <=> m-Methylbenzoate. 3-Methylbenzaldehyde + NADP+ + H2O <=> m-Methylbenzoate + NADPH + H+ (R05664, EC 1.2.1.28). Catalysed by benzaldehyde dehydrogenase (NAD): MJQ72_36905.
- Acetate <=> Acetyl-CoA. ATP + Acetate + CoA <=> AMP + Diphosphate + Acetyl-CoA (R00235, EC 6.2.1.1). Catalysed by acetyl-CoA synthetase: MJQ72_06395, MJQ72_09735, acs (MJQ72_44495).
- 10-Formyltetrahydrofolate <=> 5,10-Methenyltetrahydrofolate. 5,10-Methenyltetrahydrofolate + H2O <=> 10-Formyltetrahydrofolate + H+ (R01655, EC 3.5.4.9). Catalysed by methylenetetrahydrofolate dehydrogenase (NADP+) / methenyltetrahydrofolate cyclohydrolase: MJQ72_07415.
- 5,10-Methenyltetrahydrofolate <=> 5,10-Methylenetetrahydrofolate. 5,10-Methylenetetrahydrofolate + NADP+ <=> 5,10-Methenyltetrahydrofolate + NADPH (R01220, EC 1.5.1.5). Catalysed by methylenetetrahydrofolate dehydrogenase (NADP+) / methenyltetrahydrofolate cyclohydrolase: MJQ72_07415.
- Pseudooxynicotine <=> 4-Oxo-1-(3-pyridyl)-1-butanone. Pseudooxynicotine + H2O + 2 Ferricytochrome c <=> 4-Oxo-1-(3-pyridyl)-1-butanone + Methylamine + 2 Ferrocytochrome c + 2 H+ (R10103, EC 1.4.2.3). Catalysed by pseudooxynicotine dehydrogenase: MJQ72_19620.
- (2R)-O-Phospho-3-sulfolactate <=> (2R)-3-Sulfolactate. (2R)-O-Phospho-3-sulfolactate + H2O <=> (2R)-3-Sulfolactate + Orthophosphate (R05789, EC 3.1.3.71). Catalysed by 2-phosphosulfolactate phosphatase: MJQ72_31435.
- (2R)-3-Sulfolactate <=> 3-Sulfopyruvate. (2R)-3-Sulfolactate + NAD+ <=> 3-Sulfopyruvate + NADH + H+ (R07136, EC 1.1.1.37). Catalysed by malate dehydrogenase: MJQ72_07645.
- D-Galactonate <=> 2-Dehydro-3-deoxy-D-galactonate. D-Galactonate <=> 2-Dehydro-3-deoxy-D-galactonate + H2O (R03033, EC 4.2.1.6). Catalysed by galactonate dehydratase: dgoD (MJQ72_25150).
- 2-Hydroxy-5-carboxymethylmuconate semialdehyde <=> 5-Carboxymethyl-2-hydroxymuconate. 2-Hydroxy-5-carboxymethylmuconate semialdehyde + NAD+ + H2O <=> 5-Carboxymethyl-2-hydroxymuconate + NADH + H+ (R04418, EC 1.2.1.60). Catalysed by 5-carboxymethyl-2-hydroxymuconic-semialdehyde dehydrogenase: hpaE (MJQ72_06625).
- L-Ribulose 5-phosphate <=> D-Xylulose 5-phosphate (R05850, EC 5.1.3.4). Catalysed by L-ribulose-5-phosphate 4-epimerase: MJQ72_06540.
- 3-Oxopropanoate <=> Acetyl-CoA. 3-Oxopropanoate + CoA + NAD+ <=> Acetyl-CoA + CO2 + NADH + H+ (R00705, EC 1.2.1.18, 1.2.1.27). Catalysed by malonate-semialdehyde dehydrogenase (acetylating) / methylmalonate-semialdehyde dehydrogenase: MJQ72_24440.
- 3-Oxopropanoate <=> Acetyl-CoA. 3-Oxopropanoate + CoA + NADP+ <=> Acetyl-CoA + CO2 + NADPH + H+ (R00706, EC 1.2.1.18). Catalysed by malonate-semialdehyde dehydrogenase (acetylating) / methylmalonate-semialdehyde dehydrogenase: MJQ72_24440.
- D-Fructose 6-phosphate <=> D-Fructose 1,6-bisphosphate. ATP + D-Fructose 6-phosphate <=> ADP + D-Fructose 1,6-bisphosphate (R00756, EC 2.7.1.11). Catalysed by ATP-dependent phosphofructokinase / diphosphate-dependent phosphofructokinase: MJQ72_04725.
- (Z)-But-2-ene-1,2,3-tricarboxylate <=> (2S,3R)-3-Hydroxybutane-1,2,3-tricarboxylate. (2S,3R)-3-Hydroxybutane-1,2,3-tricarboxylate <=> (Z)-But-2-ene-1,2,3-tricarboxylate + H2O (R04425, EC 4.2.1.99). Catalysed by aconitate hydratase A / 2-methylisocitrate dehydratase: acnA.
- Acetaldehyde <=> Acetate. Acetaldehyde + NAD+ + H2O <=> Acetate + NADH + H+ (R00710, EC 1.2.1.3). Catalysed by aldehyde dehydrogenase (NAD+): MJQ72_07440, MJQ72_10450, MJQ72_37110.
- Acetate <=> Acetyl-CoA. ATP + Acetate + CoA <=> ADP + Acetyl-CoA + Orthophosphate (R00229, EC 6.2.1.13). Catalysed by acetate---CoA ligase (ADP-forming): MJQ72_30360.
- Acetaldehyde <=> Acetate. Acetaldehyde + NADP+ + H2O <=> Acetate + NADPH + H+ (R00711, EC 1.2.1.-). Catalysed by aldehyde dehydrogenase: MJQ72_14390.
- Glycolate <=> Glyoxylate. Glycolate + Oxygen <=> Glyoxylate + Hydrogen peroxide (R00475, EC 1.1.3.15). Catalysed by glycolate dehydrogenase FAD-linked subunit: MJQ72_16055, MJQ72_33335, MJQ72_43165.
- Glycolate <=> Glyoxylate. Glycolate + Acceptor <=> Glyoxylate + Reduced acceptor (R00476, EC 1.1.99.14). Catalysed by glycolate dehydrogenase FAD-linked subunit: MJQ72_16055, MJQ72_33335, MJQ72_43165.
- Glycolate <=> Glyoxylate. Glycolate + NAD+ <=> Glyoxylate + NADH + H+ (R00717, EC 1.1.1.26). Catalysed by glyoxylate reductase: MJQ72_29485.
- (S)-Malate <=> Glyoxylate. (S)-Malate + CoA <=> Acetyl-CoA + H2O + Glyoxylate (R00472, EC 2.3.3.9). Catalysed by malate synthase: aceB (MJQ72_18120), aceB (MJQ72_29150).
- Pyruvate <=> Phosphoenolpyruvate. ATP + Pyruvate <=> ADP + Phosphoenolpyruvate (R00200, EC 2.7.1.40). Catalysed by pyruvate kinase: pyk (MJQ72_04685).
- Phosphoenolpyruvate <=> Enolpyruvoyl-2-diphospho-5'-guanosine. Phosphoenolpyruvate + GTP <=> Enolpyruvoyl-2-diphospho-5'-guanosine + Diphosphate (R12646, EC 2.7.7.105). Catalysed by 2-phospho-L-lactate/phosphoenolpyruvate guanylyltransferase: cofC.
- Enolpyruvoyl-2-diphospho-5'-guanosine + 7,8-Didemethyl-8-hydroxy-5-deazariboflavin <=> Dehydro coenzyme F420-0. Enolpyruvoyl-2-diphospho-5'-guanosine + 7,8-Didemethyl-8-hydroxy-5-deazariboflavin <=> GMP + Dehydro coenzyme F420-0 (R12648, EC 2.7.8.28). Catalysed by LPPG:FO 2-phospho-L-lactate transferase: cofD.
- Dehydro coenzyme F420-0 <=> Coenzyme F420-0. Coenzyme F420-0 + FMN <=> Dehydro coenzyme F420-0 + Reduced FMN (R12720, EC 1.3.8.17). Catalysed by dehydro coenzyme F420 reductase / coenzyme F420-0:L-glutamate ligase / coenzyme F420-1:gamma-L-glutamate ligase: MJQ72_36425.
- Pyruvate <=> Acetyl-CoA. Pyruvate + CoA + NAD+ <=> Acetyl-CoA + CO2 + NADH + H+ (R00209, EC 1.2.1.104). Catalysed by pyruvate dehydrogenase E1 component: aceE (MJQ72_28280); dihydrolipoyl dehydrogenase: lpdA (MJQ72_28060), lpdA (MJQ72_32140); pyruvate dehydrogenase E2 component (dihydrolipoyllysine-residue acetyltransferase): sucB (MJQ72_28065).
- Pyruvate + Succinate semialdehyde <=> 2,4-Dihydroxyhept-2-enedioate. Succinate semialdehyde + Pyruvate <=> 2,4-Dihydroxyhept-2-enedioate (R01647, EC 4.1.2.52). Catalysed by 4-hydroxy-2-oxoheptanedioate aldolase: MJQ72_06610.
- Succinate semialdehyde <=> Succinate. Succinate semialdehyde + NAD+ + H2O <=> Succinate + NADH + H+ (R00713, EC 1.2.1.16). Catalysed by succinate-semialdehyde dehydrogenase / glutarate-semialdehyde dehydrogenase: MJQ72_00045, MJQ72_04655, MJQ72_16095, MJQ72_26420.
- Succinate semialdehyde <=> Succinate. Succinate semialdehyde + NADP+ + H2O <=> Succinate + NADPH + H+ (R00714, EC 1.2.1.16, 1.2.1.79). Catalysed by succinate-semialdehyde dehydrogenase / glutarate-semialdehyde dehydrogenase: MJQ72_00045, MJQ72_04655, MJQ72_16095, MJQ72_26420.
- (S)-3-Hydroxybutanoyl-CoA <=> Acetoacetyl-CoA. (S)-3-Hydroxybutanoyl-CoA + NADP+ <=> Acetoacetyl-CoA + NADPH + H+ (R01976, EC 1.1.1.157). Catalysed by 3-hydroxybutyryl-CoA dehydrogenase: MJQ72_17010, MJQ72_21960, MJQ72_43630, MJQ72_43970.
- 4-Methylcatechol <=> 3-Methyl-cis,cis-hexadienedioate. 4-Methylcatechol + Oxygen <=> 3-Methyl-cis,cis-hexadienedioate (R05299, EC 1.13.11.1). Catalysed by catechol 1,2-dioxygenase: catA.
- Oxaloacetate <=> Phosphoenolpyruvate. GTP + Oxaloacetate <=> GDP + Phosphoenolpyruvate + CO2 (R00431, EC 4.1.1.32). Catalysed by phosphoenolpyruvate carboxykinase (GTP): MJQ72_42510.
- Oxaloacetate <=> Phosphoenolpyruvate. ITP + Oxaloacetate <=> IDP + Phosphoenolpyruvate + CO2 (R00726, EC 4.1.1.32). Catalysed by phosphoenolpyruvate carboxykinase (GTP): MJQ72_42510.
- Adipate semialdehyde <=> Adipate. Adipate semialdehyde + NADP+ + H2O <=> Adipate + NADPH + H+ (R05099, EC 1.2.1.4). Catalysed by NADP-dependent aldehyde dehydrogenase: MJQ72_10155, MJQ72_23385.
- Adipyl-CoA <=> 5-Carboxy-2-pentenoyl-CoA. Adipyl-CoA + FAD <=> 5-Carboxy-2-pentenoyl-CoA + FADH2 (R06943, EC 1.3.99.-). Catalysed by acyl-CoA dehydrogenase: MJQ72_00065.
- L-Glutamate <=> L-Glutamine. 2 L-Glutamate + NADP+ <=> L-Glutamine + 2-Oxoglutarate + NADPH + H+ (R00114, EC 1.4.1.13). Catalysed by glutamate synthase (NADPH) large chain: gltB; glutamate synthase (NADPH) small chain: MJQ72_27385, MJQ72_32555.
- L-Glutamate <=> 2-Oxoglutarate. L-Glutamate + NAD+ + H2O <=> 2-Oxoglutarate + Ammonia + NADH + H+ (R00243, EC 1.4.1.2, 1.4.1.3). Catalysed by glutamate dehydrogenase (NAD(P)+): MJQ72_09575; glutamate dehydrogenase: MJQ72_31515.
- 2-Oxoglutarate <=> Succinyl-CoA. 2-Oxoglutarate + CoA + NAD+ <=> Succinyl-CoA + CO2 + NADH + H+ (R08549, EC 1.2.1.105). Catalysed by dihydrolipoyl dehydrogenase: lpdA; multifunctional 2-oxoglutarate metabolism enzyme: MJQ72_15820.
- L-Glutamate <=> 4-Aminobutanoate. L-Glutamate <=> 4-Aminobutanoate + CO2 (R00261, EC 4.1.1.15). Catalysed by glutamate decarboxylase: MJQ72_44295.
- 4-Aminobutanoate <=> Succinate semialdehyde. 4-Aminobutanoate + 2-Oxoglutarate <=> Succinate semialdehyde + L-Glutamate (R01648, EC 2.6.1.19). Catalysed by 4-aminobutyrate aminotransferase: MJQ72_16090, MJQ72_40840; 4-aminobutyrate aminotransferase / (S)-3-amino-2-methylpropionate transaminase / 5-aminovalerate transaminase: gabT.
- L-Glutamate <=> L-Glutamyl-tRNA(Glu). tRNA(Glu) + L-Glutamate + ATP <=> L-Glutamyl-tRNA(Glu) + Diphosphate + AMP (R05578, EC 6.1.1.17). Catalysed by glutamyl-tRNA synthetase: MJQ72_24500.
- L-Glutamyl-tRNA(Glu) <=> (S)-4-Amino-5-oxopentanoate. L-Glutamyl-tRNA(Glu) + NADPH + H+ <=> (S)-4-Amino-5-oxopentanoate + tRNA(Glu) + NADP+ (R04109, EC 1.2.1.70). Catalysed by glutamyl-tRNA reductase: MJQ72_39245.
- (S)-4-Amino-5-oxopentanoate <=> 5-Aminolevulinate. 5-Aminolevulinate <=> (S)-4-Amino-5-oxopentanoate (R02272, EC 5.4.3.8). Catalysed by glutamate-1-semialdehyde 2,1-aminomutase: MJQ72_38760, hemL (MJQ72_39195).
- 5-Aminolevulinate <=> Porphobilinogen. 2 5-Aminolevulinate <=> Porphobilinogen + 2 H2O (R00036, EC 4.2.1.24). Catalysed by porphobilinogen synthase: hemB (MJQ72_39220).
- Porphobilinogen <=> Hydroxymethylbilane. 4 Porphobilinogen + H2O <=> Hydroxymethylbilane + 4 Ammonia (R00084, EC 2.5.1.61). Catalysed by hydroxymethylbilane synthase: hemC (MJQ72_39240).
- Hydroxymethylbilane <=> Uroporphyrinogen III. Hydroxymethylbilane <=> Uroporphyrinogen III + H2O (R03165, EC 4.2.1.75). Catalysed by uroporphyrinogen-III synthase: MJQ72_35855, MJQ72_35880; uroporphyrinogen III methyltransferase / synthase: MJQ72_39235.
- Uroporphyrinogen III <=> Precorrin 2. 2 S-Adenosyl-L-methionine + Uroporphyrinogen III <=> 2 S-Adenosyl-L-homocysteine + Precorrin 2 (R03194, EC 2.1.1.107). Catalysed by uroporphyrinogen III methyltransferase / synthase: MJQ72_39235.
- Isocitrate <=> Glyoxylate. Isocitrate <=> Succinate + Glyoxylate (R00479, EC 4.1.3.1). Catalysed by isocitrate/methylisocitrate lyase: aceA (MJQ72_18115).
- 3-Phospho-D-glycerate <=> 3-Phosphonooxypyruvate. 3-Phospho-D-glycerate + NAD+ <=> 3-Phosphonooxypyruvate + NADH + H+ (R01513, EC 1.1.1.95). Catalysed by D-3-phosphoglycerate dehydrogenase / 2-oxoglutarate reductase: MJQ72_12210, serA (MJQ72_18400).
- D-Fructose 6-phosphate <=> D-Fructose 1,6-bisphosphate. Diphosphate + D-Fructose 6-phosphate <=> Orthophosphate + D-Fructose 1,6-bisphosphate (R00764, EC 2.7.1.90). Catalysed by ATP-dependent phosphofructokinase / diphosphate-dependent phosphofructokinase: MJQ72_04725.
- D-Ribose 5-phosphate <=> 5-Phospho-alpha-D-ribose 1-diphosphate. ATP + D-Ribose 5-phosphate <=> AMP + 5-Phospho-alpha-D-ribose 1-diphosphate (R01049, EC 2.7.6.1). Catalysed by ribose-phosphate pyrophosphokinase: MJQ72_14570, MJQ72_41440.
- Hydrogen sulfide + O-Acetyl-L-serine <=> Acetate + L-Cysteine. O-Acetyl-L-serine + Hydrogen sulfide <=> L-Cysteine + Acetate (R00897, EC 2.5.1.47). Catalysed by cysteine synthase: MJQ72_39140.
- L-Serine <=> 5,10-Methylenetetrahydromethanopterin. L-Serine + 5,6,7,8-Tetrahydromethanopterin <=> 5,10-Methylenetetrahydromethanopterin + Glycine + H2O (R09099, EC 2.1.2.1). Catalysed by glycine hydroxymethyltransferase: MJQ72_11855, MJQ72_29645.
- 2-Phospho-D-glycerate <=> 3-Phospho-D-glycerate (R01518, EC 5.4.2.11). Catalysed by 2,3-bisphosphoglycerate-dependent phosphoglycerate mutase: MJQ72_36745, MJQ72_39350.
- alpha-D-Glucose 6-phosphate <=> beta-D-Fructose 6-phosphate (R02740, EC 5.3.1.9). Catalysed by glucose-6-phosphate isomerase: MJQ72_02765.
- Homogentisate <=> 4-Maleylacetoacetate. Homogentisate + Oxygen <=> 4-Maleylacetoacetate (R02519, EC 1.13.11.5). Catalysed by homogentisate 1,2-dioxygenase: MJQ72_41035.
- 2,5-Dihydroxybenzoate <=> Maleylpyruvate. 2,5-Dihydroxybenzoate + Oxygen <=> Maleylpyruvate (R02656, EC 1.13.11.4). Catalysed by gentisate 1,2-dioxygenase: MJQ72_25300.
- Maleylpyruvate <=> 3-Fumarylpyruvate (R03868, EC 5.2.1.4). Catalysed by maleylpyruvate isomerase: MJQ72_37710.
- 3,4-Dihydroxybenzoate <=> 3-Carboxy-cis,cis-muconate. 3,4-Dihydroxybenzoate + Oxygen <=> 3-Carboxy-cis,cis-muconate (R01631, EC 1.13.11.3). Catalysed by protocatechuate 3,4-dioxygenase, alpha subunit: pcaG (MJQ72_29435); protocatechuate 3,4-dioxygenase, beta subunit: pcaH (MJQ72_29440).
- 4-Hydroxybenzoate <=> 3,4-Dihydroxybenzoate. 4-Hydroxybenzoate + Oxygen + NADPH + H+ <=> 3,4-Dihydroxybenzoate + NADP+ + H2O (R01298, EC 1.14.13.2). Catalysed by p-hydroxybenzoate 3-monooxygenase: MJQ72_08445, MJQ72_10705, MJQ72_34845.
- Benzoyl-CoA <=> 2,3-Epoxy-2,3-dihydrobenzoyl-CoA. Benzoyl-CoA + NADPH + H+ + Oxygen <=> 2,3-Epoxy-2,3-dihydrobenzoyl-CoA + NADP+ + H2O (R09555, EC 1.14.13.208). Catalysed by benzoyl-CoA 2,3-epoxidase subunit B: boxB (MJQ72_12625).
- Toluene <=> 3-Cresol. Toluene + Oxygen + NADPH + H+ <=> 3-Cresol + NADP+ + H2O (R03562, EC 1.14.13.-). Catalysed by toluene monooxygenase system protein A: MJQ72_20550; toluene monooxygenase system protein B: MJQ72_20545; toluene monooxygenase system ferredoxin subunit: MJQ72_20530; toluene monooxygenase system protein D: MJQ72_20540; toluene monooxygenase system protein E: MJQ72_20535.
- 3-Hydroxybenzaldehyde <=> 3-Hydroxybenzoate. 3-Hydroxybenzaldehyde + NAD+ + H2O <=> 3-Hydroxybenzoate + NADH + H+ (R07667, EC 1.2.1.28). Catalysed by benzaldehyde dehydrogenase (NAD): MJQ72_36905.
- Toluene <=> 4-Cresol. Toluene + NADH + H+ + Oxygen <=> 4-Cresol + NAD+ + H2O (R05666, EC 1.14.13.236). Catalysed by toluene monooxygenase system protein A: MJQ72_20550; toluene monooxygenase system protein B: MJQ72_20545; toluene monooxygenase system ferredoxin subunit: MJQ72_20530; toluene monooxygenase system protein D: MJQ72_20540; toluene monooxygenase system protein E: MJQ72_20535.
- 4-Hydroxybenzaldehyde <=> 4-Hydroxybenzoate. 4-Hydroxybenzaldehyde + NAD+ + H2O <=> 4-Hydroxybenzoate + NADH + H+ (R01293, EC 1.2.1.28). Catalysed by benzaldehyde dehydrogenase (NAD): MJQ72_36905.
- D-Gluconic acid <=> 6-Phospho-D-gluconate. ATP + D-Gluconic acid <=> ADP + 6-Phospho-D-gluconate (R01737, EC 2.7.1.12). Catalysed by gluconokinase: MJQ72_35670.
- L-Aspartate 4-semialdehyde <=> (2S,4S)-4-Hydroxy-2,3,4,5-tetrahydrodipicolinate. L-Aspartate 4-semialdehyde + Pyruvate <=> (2S,4S)-4-Hydroxy-2,3,4,5-tetrahydrodipicolinate + H2O (R10147, EC 4.3.3.7). Catalysed by 4-hydroxy-tetrahydrodipicolinate synthase: dapA (MJQ72_05675), dapA (MJQ72_08335), MJQ72_43850.
- L-2,4-Diaminobutanoate <=> 1,3-Diaminopropane. L-2,4-Diaminobutanoate <=> 1,3-Diaminopropane + CO2 (R07650, EC 4.1.1.86). Catalysed by L-2,4-diaminobutyrate decarboxylase: MJQ72_19615, MJQ72_31645.
- Ectoine <=> 5-Hydroxyectoine. Ectoine + 2-Oxoglutarate + Oxygen <=> 5-Hydroxyectoine + Succinate + CO2 (R08050, EC 1.14.11.55). Catalysed by ectoine hydroxylase: thpD (MJQ72_12710).
- 2-Oxohept-3-enedioate <=> 2,4-Dihydroxyhept-2-enedioate. 2-Oxohept-3-enedioate + H2O <=> 2,4-Dihydroxyhept-2-enedioate (R04132, EC 4.2.1.-). Catalysed by 2-oxo-hept-3-ene-1,7-dioate hydratase: hpaH (MJQ72_06615).
- 3-Hydroxypimeloyl-CoA <=> 3-Oxopimeloyl-CoA. 3-Hydroxypimeloyl-CoA + NAD+ <=> 3-Oxopimeloyl-CoA + NADH + H+ (R05305, EC 1.1.1.35). Catalysed by 3-hydroxyacyl-CoA dehydrogenase / enoyl-CoA hydratase / 3-hydroxybutyryl-CoA epimerase: MJQ72_16005.
- 3-Oxopimeloyl-CoA <=> Glutaryl-CoA. 3-Oxopimeloyl-CoA + CoA <=> Glutaryl-CoA + Acetyl-CoA (R05586, EC 2.3.1.16). Catalysed by acetyl-CoA acyltransferase: MJQ72_03690, MJQ72_04150, MJQ72_04285, MJQ72_08940, MJQ72_16585, MJQ72_34960.
- Xanthine <=> Urate. Xanthine + NAD+ + H2O <=> Urate + NADH + H+ (R02103, EC 1.17.1.4). Catalysed by xanthine dehydrogenase YagR molybdenum-binding subunit: MJQ72_08090; xanthine dehydrogenase YagS FAD-binding subunit: MJQ72_08085.
- Urate <=> 5-Hydroxyisourate. Urate + Oxygen + H2O <=> 5-Hydroxyisourate + Hydrogen peroxide (R02106, EC 1.7.3.3). Catalysed by urate oxidase: pucL (MJQ72_29050).
- 5-Hydroxyisourate <=> 5-Hydroxy-2-oxo-4-ureido-2,5-dihydro-1H-imidazole-5-carboxylate. 5-Hydroxyisourate + H2O <=> 5-Hydroxy-2-oxo-4-ureido-2,5-dihydro-1H-imidazole-5-carboxylate (R06601, EC 3.5.2.17). Catalysed by 5-hydroxyisourate hydrolase: uraH (MJQ72_29045).
- 5-Hydroxy-2-oxo-4-ureido-2,5-dihydro-1H-imidazole-5-carboxylate <=> (S)-Allantoin. 5-Hydroxy-2-oxo-4-ureido-2,5-dihydro-1H-imidazole-5-carboxylate <=> (S)-Allantoin + CO2 (R06604, EC 4.1.1.97). Catalysed by 2-oxo-4-hydroxy-4-carboxy-5-ureidoimidazoline decarboxylase: uraD (MJQ72_29040).
- (S)-Allantoin <=> Allantoate. (S)-Allantoin + H2O <=> Allantoate (R02425, EC 3.5.2.5). Catalysed by allantoinase: allB (MJQ72_29030).
- Urea <=> HCO3- + Ammonia. Urea + 2 H2O <=> HCO3- + 2 Ammonia (R13420, EC 3.5.1.5). Catalysed by urease subunit alpha: MJQ72_13505; urease subunit beta: MJQ72_13500; urease subunit gamma: MJQ72_13495.
- Ammonia <=> L-Glutamine. ATP + L-Glutamate + Ammonia <=> ADP + Orthophosphate + L-Glutamine (R00253, EC 6.3.1.2). Catalysed by glutamine synthetase: MJQ72_29685, glnA (MJQ72_35290).
- (S)-Allantoin <=> (R)(-)-Allantoin (R03925, EC 5.1.99.3). Catalysed by allantoin racemase: MJQ72_23605.
- 1,3,7-Trimethyluric acid <=> 3,6,8-Trimethylallantoin. 1,3,7-Trimethyluric acid + Oxygen + 2 H2O <=> 3,6,8-Trimethylallantoin + CO2 + Hydrogen peroxide (R07981, EC 1.7.3.3). Catalysed by urate oxidase: pucL.
- Acrylic acid <=> Propenoyl-CoA. Acetyl-CoA + Acrylic acid <=> Acetate + Propenoyl-CoA (R05509, EC 2.8.3.12). Catalysed by glutaconate CoA-transferase, subunit A: MJQ72_21970, MJQ72_29455; glutaconate CoA-transferase, subunit B: MJQ72_21965, MJQ72_29450.
- Acrylic acid <=> Acrylamide. Acrylic acid + Ammonia <=> Acrylamide + H2O (R05551, EC 3.5.1.4). Catalysed by amidase: MJQ72_01685, MJQ72_07090, MJQ72_14920, MJQ72_31615, MJQ72_35340, MJQ72_39545.
- O-Succinyl-L-homoserine + Hydrogen sulfide <=> L-Homocysteine + Succinate (R01288, EC 2.5.1.48). Catalysed by cystathionine gamma-synthase: MJQ72_15000.
- Anthranilate <=> Anthraniloyl-CoA. ATP + Anthranilate + CoA <=> AMP + Diphosphate + Anthraniloyl-CoA (R00982, EC 6.2.1.32). Catalysed by 2-aminobenzoate-CoA ligase: MJQ72_10955.
- Thiosulfate <=> Sulfite. Thiosulfate + Cyanide ion <=> Sulfite + Thiocyanate (R01931, EC 2.8.1.1). Catalysed by thiosulfate/3-mercaptopyruvate sulfurtransferase: MJQ72_04930, MJQ72_43695.
- D-Glucose 1-phosphate <=> UDP-glucose. UTP + D-Glucose 1-phosphate <=> Diphosphate + UDP-glucose (R00289, EC 2.7.7.9). Catalysed by UTP--glucose-1-phosphate uridylyltransferase: MJQ72_14330.
- UDP-glucose <=> UDP-glucuronate. UDP-glucose + H2O + 2 NAD+ <=> UDP-glucuronate + 2 NADH + 2 H+ (R00286, EC 1.1.1.22). Catalysed by UDPglucose 6-dehydrogenase: MJQ72_16325, MJQ72_25535, MJQ72_41310.
- O-Phospho-L-serine <=> L-Serine. O-Phospho-L-serine + H2O <=> L-Serine + Orthophosphate (R00582, EC 3.1.3.3). Catalysed by phosphoserine phosphatase: serB (MJQ72_17100).
- Ethanol <=> Acetaldehyde. Ethanol + NADP+ <=> Acetaldehyde + NADPH + H+ (R00746, EC 1.1.1.2). Catalysed by alcohol dehydrogenase (NADP+): MJQ72_23035.
- Ethanol <=> Acetaldehyde. Ethanol + NAD+ <=> Acetaldehyde + NADH + H+ (R00754, EC 1.1.1.1). Catalysed by alcohol dehydrogenase, propanol-preferring: MJQ72_13825, MJQ72_21670.
- D-Fructose 1-phosphate <=> Glycerone phosphate. D-Fructose 1-phosphate <=> Glycerone phosphate + D-Glyceraldehyde (R02568, EC 4.1.2.13). Catalysed by fructose-bisphosphate aldolase, class II: MJQ72_24385, fbaA.
- alpha-D-Glucose <=> beta-D-Glucose (R01602, EC 5.1.3.3). Catalysed by aldose 1-epimerase: MJQ72_13635.
- D-Glucono-1,5-lactone <=> D-Gluconic acid. D-Glucono-1,5-lactone + H2O <=> D-Gluconic acid (R01519, EC 3.1.1.17). Catalysed by gluconolactonase: MJQ72_27650.
- beta-D-Glucose <=> beta-D-Glucose 6-phosphate. ATP + beta-D-Glucose <=> ADP + beta-D-Glucose 6-phosphate (R01600, EC 2.7.1.2). Catalysed by glucokinase: MJQ72_04765, MJQ72_32570.
- beta-D-Glucose <=> beta-D-Glucose 6-phosphate. Polyphosphate + beta-D-Glucose <=> Polyphosphate + beta-D-Glucose 6-phosphate (R02187, EC 2.7.1.63). Catalysed by polyphosphate glucokinase: MJQ72_03865.
- alpha-D-Glucose <=> alpha-D-Glucose 6-phosphate. ATP + alpha-D-Glucose <=> ADP + alpha-D-Glucose 6-phosphate (R01786, EC 2.7.1.2). Catalysed by glucokinase: MJQ72_04765, MJQ72_32570.
- alpha-D-Glucose <=> alpha-D-Glucose 6-phosphate. Polyphosphate + alpha-D-Glucose <=> Polyphosphate + alpha-D-Glucose 6-phosphate (R02189, EC 2.7.1.63). Catalysed by polyphosphate glucokinase: MJQ72_03865.
- Butanal <=> Butanoyl-CoA. Butanal + CoA + NAD+ <=> Butanoyl-CoA + NADH + H+ (R01172, EC 1.2.1.10). Catalysed by acetaldehyde dehydrogenase: MJQ72_00940, MJQ72_09880.
- Butanoyl-CoA <=> Crotonoyl-CoA. Butanoyl-CoA + FAD <=> FADH2 + Crotonoyl-CoA (R01175, EC 1.3.8.1). Catalysed by butyryl-CoA dehydrogenase: MJQ72_14855.
- Butanoyl-CoA <=> Crotonoyl-CoA. Butanoyl-CoA + NADP+ <=> Crotonoyl-CoA + NADPH + H+ (R09738, EC 1.3.1.86). Catalysed by crotonyl-CoA reductase: ccrA (MJQ72_17725).
- myo-Inositol <=> 2,4,6/3,5-Pentahydroxycyclohexanone. myo-Inositol + NAD+ <=> 2,4,6/3,5-Pentahydroxycyclohexanone + NADH + H+ (R01183, EC 1.1.1.18). Catalysed by myo-inositol 2-dehydrogenase / D-chiro-inositol 1-dehydrogenase: MJQ72_29280.
- 2,4,6/3,5-Pentahydroxycyclohexanone <=> 3D-3,5/4-Trihydroxycyclohexane-1,2-dione. 2,4,6/3,5-Pentahydroxycyclohexanone <=> 3D-3,5/4-Trihydroxycyclohexane-1,2-dione + H2O (R02782, EC 4.2.1.44). Catalysed by inosose dehydratase: MJQ72_29290.
- 3D-3,5/4-Trihydroxycyclohexane-1,2-dione <=> 5-Deoxy-D-glucuronate. 3D-3,5/4-Trihydroxycyclohexane-1,2-dione + H2O <=> 5-Deoxy-D-glucuronate (R08603, EC 3.7.1.22). Catalysed by 3D-(3,5/4)-trihydroxycyclohexane-1,2-dione acylhydrolase (decyclizing): iolD (MJQ72_29320).
- 5-Deoxy-D-glucuronate <=> 2-Deoxy-5-keto-D-gluconic acid (R08503, EC 5.3.1.30). Catalysed by 5-deoxy-glucuronate isomerase: iolB (MJQ72_29315).
- 2-Deoxy-5-keto-D-gluconic acid <=> 2-Deoxy-5-keto-D-gluconic acid 6-phosphate. 2-Deoxy-5-keto-D-gluconic acid + ATP <=> 2-Deoxy-5-keto-D-gluconic acid 6-phosphate + ADP (R05661, EC 2.7.1.92). Catalysed by 5-dehydro-2-deoxygluconokinase: iolC (MJQ72_29310).
- Benzoyl phosphate <=> Benzoate. Benzoyl phosphate + H2O <=> Benzoate + Orthophosphate (R01421, EC 3.6.1.7). Catalysed by acylphosphatase: MJQ72_29190.
- Cholesterol <=> Cholest-4-en-3-one. Cholesterol + Oxygen <=> Cholest-4-en-3-one + Hydrogen peroxide (R01459, EC 1.1.3.6). Catalysed by cholesterol oxidase: MJQ72_07370, MJQ72_15760, MJQ72_32840, MJQ72_37715.
- Cholest-4-en-3-one <=> Delta4-Dafachronic acid. Cholest-4-en-3-one + 6 Reduced ferredoxin + 6 H+ + 3 Oxygen <=> Delta4-Dafachronic acid + 6 Oxidized ferredoxin + 4 H2O (R11357, EC 1.14.15.29). Catalysed by cholest-4-en-3-one 26-monooxygenase: MJQ72_04145.
